Pentose and glucuronate interconversions in Klebsiella pneumoniae subsp. pneumoniae MGH 78578
Subsystem of Klebsiella pneumoniae MGH 78578 (ModelSEED/ProjectNotebooks), a genome-scale metabolic model of Klebsiella pneumoniae subsp. pneumoniae MGH 78578. It holds 18 reactions and 24 genes.
The model file names no subsystems; reactions are grouped by the subsystem or pathway that their identifiers have in BiGG, VMH, KEGG or MetaCyc, so a group may be only a fragment of its pathway.

- 3-keto-L-gulonate-6-phosphate + H+ -> L-Xylulose 5-phosphate + CO2 in the cytosol. 3-dehydro-L-gulonate-6-phosphate carboxy-lyase (EC 4.1.1.85), encoded by peg_4604.
- L-ribulose-5-phosphate <-> L-Xylulose 5-phosphate in the cytosol. L-ribulose-5-phosphate 3-epimerase (EC 5.-.-.-, 5.1.3.1, 5.1.3.22), encoded by peg_4605.
- NAD + D-Altronate <-> D-Tagaturonate + NADH + H+ in the cytosol. D-Altronate:NAD+ 3-oxidoreductase (EC 1.1.1.58), encoded by peg_1654.
- D-Galacturonate <-> D-Tagaturonate in the cytosol. D-Galacturonate ketol-isomerase (EC 5.3.1.12), encoded by peg_3563.
- Glucuronate <-> D-Fructuronate in the cytosol. D-Glucuronate ketol-isomerase (EC 5.3.1.12), encoded by peg_3563.
- Xylose <-> D-Lyxulose in the cytosol. D-Xylose ketol-isomerase (EC 5.3.1.5), encoded by peg_3970 or peg_4736.
- NAD + D-Lyxitol <-> D-Lyxulose + NADH + H+ in the cytosol. D-arabinitol:NAD 4-oxidoreductase (EC 1.1.1.11), encoded by peg_2547.
- ATP + D-Lyxulose <-> ADP + D-Xylulose5-phosphate in the cytosol. ATP:D-xylulose 5-phosphotransferase (EC 2.7.1.17), encoded by peg_3969 or peg_1721 or peg_2546.
- L-ribulose-5-phosphate <-> D-Xylulose5-phosphate in the cytosol. L-ribulose-5-phosphate 4-epimerase (EC 5.1.3.4), encoded by peg_4606 or peg_60.
- Ribitol + NAD <-> NADH + D-Ribulose + H+ in the cytosol. Ribitol:NAD+ 2-oxidoreductase (EC 1.1.1.56), encoded by peg_2550.
- ATP + D-Ribulose <-> ADP + D-Ribulose5-phosphate in the cytosol. ATP:D-ribulose 5-phosphotransferase (EC 2.7.1.16, 2.7.1.47), encoded by peg_2551 or peg_62.
- ATP + L-Lyxulose <-> ADP + L-Xylulose 1-phosphate in the cytosol. ATP:L-rhamnulose 1-phosphotransferase (EC 2.7.1.5), encoded by peg_4255.
- D-Mannonate -> 2-keto-3-deoxygluconate + H2O in the cytosol. D-mannonate hydro-lyase (EC 4.2.1.8), encoded by peg_3664 or peg_2610.
- L-Arabinose <-> L-Ribulose in the cytosol. L-Arabinose ketol-isomerase (EC 5.3.1.4), encoded by peg_61.
- ATP + L-Ribulose <-> L-ribulose-5-phosphate + ADP in the cytosol. ATP:L-ribulose 5-phosphotransferase (EC 2.7.1.16), encoded by peg_62.
- UTP + Glucose-1-phosphate <-> PPi + UDP-glucose in the cytosol. UTP:alpha-D-glucose-1-phosphate uridylyltransferase (EC 2.7.7.9), encoded by peg_2519 or peg_2219.
- 2 NAD + H2O + UDP-glucose <-> UDPglucuronate + 2 NADH + 3 H+ in the cytosol. UDPglucose:NAD+ oxidoreductase (EC 1.1.1.22), encoded by peg_4324 or peg_2499.
- D-Altronate -> 2-keto-3-deoxygluconate + H2O in the cytosol. D-Altronate hydro-lyase (EC 4.2.1.7), encoded by peg_3562.

Genes: peg_4606, peg_60, peg_4604, peg_1654, peg_4605, peg_3563, peg_3970, peg_4736, peg_62, peg_2550, peg_4255, peg_3664, peg_2610, peg_2547, peg_61, peg_4324, peg_2499, peg_2519, peg_2219, peg_3562, peg_2551, peg_3969, peg_1721, peg_2546